# Vancomycin resistance - Chlamydia trachomatis Sweden2
KEGG pathway csw01502
Organism: Chlamydia trachomatis Sweden2 (Prokaryotes > Bacteria > Chlamydiota > Chlamydia)
The steps and any description are KEGG's general ones. This genome's genes are matched to them by orthology.
Class: Human Diseases > Drug resistance: antimicrobial

Vancomycin (VCM) is a glycopeptide antibiotic agent that inhibits the synthesis of peptidolgycan in the production of bacterial cell walls. It is active in most Gram-positive bacteria and acts by binding to the D-Ala-D-Ala C-terminus of pentapeptide, thus blocking the addition of subunits to the peptidoglycan backbone. The resistance to VCM was first described among enterococci in the late 1980s in Europe. Subsequently, vancomycin-resistant enteococci (VRE) have been observed in many countries. The genes encoding resistance are carried on plasmids that can tranfer themselves from cell to cell and on tranponsons that can jump from plamids to the chromosome. Up to now, at least six resistance operon types are characterized, namely VanA, VanB, VanC, VanD, VanE and VanG. The VanA and VanB operons are detected on plasmids or in the chromosome, whereas the rest are found in the chromosome. In addition, Streptomyces, which is non-pathogenic, non-glycopeptide-producing actinomycete, also shows high-level resistance to VCM. In Streptomyces, novel genes (vanK and vanJ) are characterized with no counterparts found in the resistance clusters of pathogenic bacteria. The expression of vancomycin resistance pathway is induced by the VanS-VanR two component system, and D-Ala-D-Lac or D-Ala-D-Ser dipsipeptides are formed in place of D-Ala-D-Ala dipeptide. Thus, VCM cannot bind to pentadepsipeptide[D-Lac] or pentadepsipeptide[D-Ser]. The D-Ala-D-Lac variation shows high levels of resistance to VCM, especially in VanA type, wheras the D-Ala-D-Ser variation shows low levels of resistance. The modified pepidoglycan can interact with cross-linking enzymes (PBPs), thus cell wall is successfully formed.

Genes:
murC (SW2_7741): UDP-N-acetylmuramate--alanine ligase [K01921; EC 6.3.2.4]
murF (SW2_7681): UDP-N-acetylmuramoyl-tripeptide--D-alanyl-D-ala nine ligase [K01929; EC 6.3.2.10]
mraY (SW2_7691): phospho-N-acetylmuramoyl-pentapeptide-transfera se [K01000; EC 2.7.8.13]
murG (SW2_7731): UDP-N-acetylglucosamine--N-acetylmuramyl-(penta peptide) pyrophosphoryl-undecaprenol N-acetylglucosamine transferase [K02563; EC 2.4.1.227]
